One subsystem of MEint10152Balanced (celawson87/reverseEcology), a genome-scale metabolic model of an organism or community that the file does not name: 5 reactions and 4 genes.

1. S-Adenosyl-L-methionine:uroporphyrin-III C-methyltransferase, EC 4.99.1.4
   2 H+ + Siroheme <=> Sirohydrochlorin + Fe2+  (cytoplasm)
   Genes: kb|g.236126.CDS.488

2. Uroporphyrinogen I carboxy-lyase, EC 4.1.1.37
   4 H+ + UroporphyrinogenI <=> 4 CO2 + CoproporphyrinogenI  (cytoplasm)
   Genes: kb|g.236126.CDS.531

3. Uroporphyrinogen-III carboxy-lyase, EC 4.1.1.37
   4 H+ + UroporphyrinogenIII <=> 4 CO2 + CoproporphyrinogenIII  (cytoplasm)
   Genes: kb|g.236126.CDS.531

4. Coproporphyrinogen:oxygen oxidoreductase(decarboxylating), EC 1.3.3.3
   2 H+ + O2 + CoproporphyrinogenIII <=> 2 H2O + 2 CO2 + ProtoporphyrinogenIX  (cytoplasm)
   Genes: kb|g.236126.CDS.485

5. Protoporphyrinogen-IX:oxygen oxidoreductase, EC 1.3.3.4
   3 O2 + 2 ProtoporphyrinogenIX <=> 6 H2O + 2 Protoporphyrin  (cytoplasm)
   Genes: kb|g.236126.CDS.530

Subsystem: Experimental tye|Heme and Siroheme Biosynthesis